Organism: Saccharomyces cerevisiae
Category: Metabolite Pathway / Metabolic

## Description
The biosynthesis of cardiolipin (CL) begins in the endoplasmic reticulum. Glycerone phosphate interacts with an NADPH resulting in the release of NADP and glycerol 3-phosphate. Glycerol 3-phosphate reacts with glycerol-3-phosphate O-acyltransferase resulting in the release of 1-acyl-sn-glycerol 3-phosphate (lysophosphatidic acid or LysoPA). The resulting compound reacts with an acyl-CoA via lysophosphatidate acyltransferase, resulting in the release of a phosphatidic acid (PA or 1,2-diacyl-sn-glycerol 3-phosphate). Phosphatidic acid is transported to the mitochondrial outer membrane. Once in, it gets transported into the mitochondrial inner membrane. The phosphatidic acid reacts with cytidine triphosphate through a phosphatidate cytidyltransferase resulting in the release of a CDP-diacylglycerol (CDP-DG). The resulting compound reacts with a glycerol 3-phosphate through a CDP-diacylglycerol-glycerol-3-phosphate 3-phosphatidyltransferase resulting in the release of cytidine monophosphate and phosphatidylglycerophosphate (PGP). PGP reacts with phosphatidylglycerophosphatase GEP4 resulting in the release of phosphatidylglycerol (PG). PG reacts with a CDP-DG through a cardiolipin synthase resulting in the release of CL and cytidine monophosphate. Cardiolipin remodelling begins with the removal of an acyl chain to form 1-monolysocardiolipin (1-MLCL) via the lipase Cld1p. This is followed by the enzyme Taz1p transferring an acyl chain from a phospholipid (e.g. phosphatidylcholine) to reform cardiolipin.

## Reactions
1. Hydrogen Ion + Glycerone phosphate + NADPH => NADP + Glycerol 3-phosphate
2. (2E)-Hexadecenoyl-CoA + Glycerol 3-phosphate => Coenzyme A + 1-palmitoylglycerol 3-phosphate; enzyme: Glycerol-3-phosphate O-acyltransferase (GPT2, SCT1)
3. Palmityl-CoA + 1-palmitoylglycerol 3-phosphate => Coenzyme A + PA(12:0/14:0); enzyme: oleoyl-CoA: lysophosphatidate acyltransferase (LOA1, ALE1, TGL4, SLC1, TGL5)
4. Transport: PA(12:0/14:0) [Mitochondrial Outer Membrane] => PA(12:0/14:0) [Inner Membrane]; transporter: Ups1/Mdm35p heterodimer (UPS1, MDM35)
5. Transport: PA(12:0/14:0) [Endoplasmic Reticulum] => PA(12:0/14:0) [Mitochondrial Outer Membrane]; transporter: ERMES COMPLEX (MMM1, MDM12, MDM10, MDM34)
6. Cytidine triphosphate + Hydrogen Ion + PA(12:0/14:0) => CDP-DG(12:0/14:0) + Pyrophosphate; enzyme: Phosphatidate cytidylyltransferase (CDS1, TAM41); EC 2.7.7.41
7. CDP-DG(12:0/14:0) + Glycerol 3-phosphate => Cytidine monophosphate + PGP(16:0/16:0) + Hydrogen Ion; enzyme: CDP-diacylglycerol--glycerol-3-phosphate 3-phosphatidyltransferase (PGS1); EC 2.7.8.5
8. Water + PGP(16:0/16:0) => PG(16:0/16:0) + Phosphate; enzyme: Phosphatidylglycerophosphatase GEP4, mitochondrial (GEP4); EC 3.1.3.27
9. PG(16:0/16:0) + CDP-DG(16:0/16:0) => Cytidine monophosphate + Hydrogen Ion + CL(12:0/14:0/22:1(11Z)/24:1(11Z)); enzyme: Cardiolipin synthase (CMP-forming) (CRD1); EC 2.7.8.41
10. CL(12:0/14:0/22:1(11Z)/24:1(11Z)) => CL(12:0/14:0/22:1(11Z)/24:1(11Z)) (the change is not specified)
11. CL(12:0/14:0/22:1(11Z)/24:1(11Z)) => 1-MLCL(0:0/16:0/16:0/16:0); enzyme: lipase Cldp1 (CENPK1137D_3078)
12. 1-MLCL(0:0/16:0/16:0/16:0) => 2-MLCL(16:0/16:0/16:0/0:0)
13. 2-MLCL(16:0/16:0/16:0/0:0) => 2-MLCL(16:0/16:0/16:0/0:0) (the change is not specified)
14. 2-MLCL(16:0/16:0/16:0/0:0) => CL(12:0/14:0/22:1(11Z)/24:1(11Z)); enzyme: transacylase Taz1p (CENPK1137D_1833)

## Proteins
Glycerol-3-phosphate O-acyltransferase 2 (GPT2, P36148); Glycerol-3-phosphate O-acyltransferase 1 (SCT1, P32784); acyl-CoA:lyso-phospholipid acyltransferase (ALE1, Q08548); Probable 1-acyl-sn-glycerol-3-phosphate acyltransferase (SLC1, P33333); Lipase 4 (TGL4, P36165); Lysophosphatidic acid:oleoyl-CoA acyltransferase 1 (LOA1, Q06508); Lipase 5 (TGL5, Q12043); CDP-diacylglycerol--glycerol-3-phosphate 3-phosphatidyltransferase (PGS1, P25578); Phosphatidate cytidylyltransferase, mitochondrial (TAM41, P53230); Phosphatidylglycerophosphatase GEP4, mitochondrial (GEP4, P38812); Protein UPS1, mitochondrial (UPS1, Q05776); Mitochondrial distribution and morphology protein 34 (MDM34, P53083); Phosphatidate cytidylyltransferase (CDS1, P38221); Mitochondrial distribution and morphology protein 35 (MDM35, O60200); Maintenance of mitochondrial morphology protein 1 (MMM1, P41800); Mitochondrial distribution and morphology protein 10 (MDM10, P18409); Mitochondrial distribution and morphology protein 12 (MDM12, Q92328); Cardiolipin synthase (CMP-forming) (CRD1, Q07560); lipase Cldp1 (CENPK1137D_3078, N1P9W4); transacylase Taz1p (CENPK1137D_1833, N1NWI7)

## Metabolites
(2E)-Hexadecenoyl-CoA; 1-MLCL(0:0/16:0/16:0/16:0); 1-palmitoylglycerol 3-phosphate; 2-MLCL(16:0/16:0/16:0/0:0); CDP-DG(12:0/14:0); CDP-DG(16:0/16:0); CL(12:0/14:0/22:1(11Z)/24:1(11Z)); Coenzyme A; Cytidine monophosphate; Cytidine triphosphate; Glycerol 3-phosphate; Glycerone phosphate; Hydrogen Ion; NADP; NADPH; PA(12:0/14:0); PG(16:0/16:0); PGP(16:0/16:0); Palmityl-CoA; Phosphate; Pyrophosphate; Water

## References
PMID 8196651, PMID 7961476, PMID 15210723, PMID 7476212, PMID 8789261, PMID 9169874, PMID 11544256, PMID 8196765, PMID 24374639, PMID 7608137, PMID 1332308, PMID 8972579, PMID 8203164

Pathway: Cardiolipin Biosynthesis CL(12:0/14:0/22:1(11Z)/24:1(11Z)) (SMP0005549, PW006347)